Nitrogen metabolism in Prevotella oris DSM 18711 JCM 12252
Subsystem of EMBL GEMs Prevotella oris DSM 18711 JCM 12252, a genome-scale metabolic model of Prevotella oris DSM 18711 JCM 12252. It holds 3 reactions and 2 genes.
The model file names no subsystems; reactions are grouped by the subsystem or pathway that their identifiers have in BiGG, VMH, KEGG or MetaCyc, so a group may be only a fragment of its pathway.

1. Agmatine deaminase, EC 3.5.3.12
   Agmatine + H2O → H+ + Ammonium + N-Carbamoylputrescine  (cytosol)
   Genes: EL210_RS13210

2. N-carbamoylputrescine amidohydrolase
   2 H+ + 2 H2O + N-Carbamoylputrescine → Bicarbonate + Ammonium + Putrescine  (cytosol)
   Genes: EL210_RS13205

3. Nitrite Reductase (Ubiquinole-8, periplasm)
   3 Ubiquinol-8 [cytosol] + 2 H+ [periplasm] + Nitrite [periplasm] → 3 Ubiquinone-8 [cytosol] + 2 H2O [periplasm] + Ammonium [periplasm]

Genes: EL210_RS13210, EL210_RS13205